One subsystem of KBase model GCF_000007125.1, a genome-scale metabolic model of Brucella melitensis bv. 1 str. 16M: 7 reactions and 5 genes.
The model file names no subsystems; reactions are grouped by the subsystem or pathway that their identifiers have in BiGG, VMH, KEGG or MetaCyc, so a group may be only a fragment of its pathway.

1. ATP:4-amino-5-hydroxymethyl-2-methylpyrimidine 5-phosphotransferase, EC 2.7.1.49
   ATP + Toxopyrimidine <=> ADP + H+ + 4-Amino-5-phosphomethyl-2-methylpyrimidine  (cytosol)
   Genes: thiD [BME_RS08605]

2. ATP:4-amino-2-methyl-5-phosphomethylpyrimidine phosphotransferase, EC 2.7.4.7
   ATP + H+ + 4-Amino-5-phosphomethyl-2-methylpyrimidine <=> ADP + 4-Amino-2-methyl-5-diphosphomethylpyrimidine  (cytosol)
   Genes: thiD [BME_RS08605]

3. 2-methyl-4-amino-5-hydroxymethylpyrimidine-diphosphate:4-methyl-5-(2-phosphoethyl)-thiazole 2-methyl-4-aminopyridine-5-methenyltransferase, EC 2.5.1.3
   4-Methyl-5--2-phosphoethyl-thiazole + 4-Amino-2-methyl-5-diphosphomethylpyrimidine <=> PPi + Thiamine phosphate  (cytosol)
   Genes: BME_RS08625

4. ATP:thiamin-phosphate phosphotransferase, EC 2.7.4.16
   ATP + H+ + Thiamine phosphate => ADP + TPP  (cytosol)

5. ATP:thiamine diphosphotransferase, EC 2.7.6.2
   ATP + Thiamin <=> AMP + TPP + H+  (cytosol)
   Genes: BME_RS01390

6. glycine oxidase, EC 1.4.3.19
   Glycine => 3 H+ + Iminoglycine  (cytosol)
   Genes: thiO [BME_RS08610]

7. 1-Deoxy-D-xylulose-5-phosphate pyruvate-lyase (carboxylating), EC 2.2.1.7
   Pyruvate + H+ + Glyceraldehyde3-phosphate => CO2 + 1-deoxy-D-xylulose5-phosphate  (cytosol)
   Genes: dxs [BME_RS07480]

Subsystem: Thiamine metabolism